One subsystem of CH (cumbof/muODE), a genome-scale metabolic model of an organism or community that the file does not name: 13 reactions and 8 genes.

- H2O + D-fructose-1,6-bisphosphate -> Phosphate + D-fructose-6-phosphate in the cytosol. D-Fructose-1,6-bisphosphate 1-phosphohydrolase (EC 3.1.3.11), encoded by CP036523_1_1354.
- D-fructose-1,6-bisphosphate <-> Glycerone-phosphate + Glyceraldehyde3-phosphate in the cytosol. D-fructose-1,6-bisphosphate D-glyceraldehyde-3-phosphate-lyase (glycerone-phosphate-forming) (EC 4.1.2.13), encoded by CP036523_1_2068 or CP036523_1_375.
- Glyceraldehyde3-phosphate <-> Glycerone-phosphate in the cytosol. D-glyceraldehyde-3-phosphate aldose-ketose-isomerase (EC 5.3.1.1), encoded by CP036523_1_524.
- Sedoheptulose 1,7-bisphosphate <-> Glycerone-phosphate + D-Erythrose4-phosphate in the cytosol. Sedoheptulose 1,7-bisphosphate D-glyceraldehyde-3-phosphate-lyase (EC 4.1.2.13), encoded by CP036523_1_2068 or CP036523_1_375.
- D-fructose-1-phosphate <-> Glycerone-phosphate + D-Glyceraldehyde in the cytosol. D-Fructose 1-phosphate D-glyceraldehyde-3-phosphate-lyase (EC 4.1.2.13), encoded by CP036523_1_2068 or CP036523_1_375.
- 1,6-di-O-phosphonato-beta-D-fructofuranose <-> Glycerone-phosphate + Glyceraldehyde3-phosphate in the cytosol. beta-D-fructose-1,6-bisphosphate D-glyceraldehyde-3-phosphate-lyase (glycerone-phosphate-forming) (EC 4.1.2.13), encoded by CP036523_1_2068 or CP036523_1_375.
- Phosphate + NAD + Glyceraldehyde3-phosphate <-> H+ + NADH + 1,3-Bisphospho-D-glycerate in the cytosol. D-Glyceraldehyde-3-phosphate:NAD+ oxidoreductase(phosphorylating) (EC 1.2.1.12), encoded by CP036523_1_1593 or CP036523_1_522.
- H+ + NADPH + 1,3-Bisphospho-D-glycerate -> Phosphate + NADP + Glyceraldehyde3-phosphate in the cytosol. D-Glyceraldehyde-3-phosphate:NADP+ oxidoreductase(phosphorylating) (EC 1.2.1.13), encoded by CP036523_1_1593 or CP036523_1_522.
- ATP + 3-Phosphoglycerate <-> ADP + 1,3-Bisphospho-D-glycerate in the cytosol. ATP:3-phospho-D-glycerate 1-phosphotransferase (EC 2.7.2.3), encoded by CP036523_1_523.
- D-Ribulose5-phosphate <-> D-Xylulose5-phosphate in the cytosol. D-Ribulose-5-phosphate 3-epimerase (EC 5.1.3.1), encoded by CP036523_1_782.
- H2O + 1,6-di-O-phosphonato-beta-D-fructofuranose -> Phosphate + 6-O-phosphonato-beta-D-fructofuranose in the cytosol. beta-D-Fructose 1,6-bisphosphate 1-phosphohydrolase (EC 3.1.3.11), encoded by CP036523_1_1354.
- H2O + 1,6-di-O-phosphonato-beta-D-fructofuranose -> Phosphate + D-fructose-6-phosphate in the cytosol. Fructose-bisphosphatase (EC 3.1.3.11), encoded by CP036523_1_1354.
- L-ribulose-5-phosphate <-> L-Xylulose 5-phosphate in the cytosol. Ribulose Phosphate 3 Epimerase (EC 5.1.3.1), encoded by CP036523_1_782.

Subsystem: Calvin-Benson-Bassham cycle